Sulfur relay system - Chlamydia trachomatis A/7249
KEGG pathway ctrz04122
Organism: Chlamydia trachomatis A/7249 (Prokaryotes > Bacteria > Chlamydiota > Chlamydia)
Derived from the reference map by orthology, which does not show that the pathway is active here.
Class: Genetic Information Processing > Folding, sorting and degradation

Genes:
- A7249_00274: cysteine desulfurase [K04487; EC 2.8.1.7]
- A7249_00773: cysteine desulfurase [K04487; EC 2.8.1.7]
- A7249_00303: tRNA-specific 2-thiouridylase MnmA [K00566; EC 2.8.1.13]
